One carbon pool by folate in an organism or community that the file does not name
Subsystem of iCTH669 (maranasgroup/ctRBA), a genome-scale metabolic model of an organism or community that the file does not name. It holds 5 reactions and 4 genes.
The model file names no subsystems; reactions are grouped by the subsystem or pathway that their identifiers have in BiGG, VMH, KEGG or MetaCyc, so a group may be only a fragment of its pathway.

1. 5-Formyltetrahydrofolate cyclo-ligase (ADP-forming), EC 6.3.3.2
   5 Formyltetrahydrofolate c + ATP_c -> ADP_c + 5 10 Methenyltetrahydrofolate c + Phosphate_c  (cytosol)
   Genes: GenBank_5__formyltetrahydrofolate_cyclo__ligase_Clo1313_0962

2. N2-Formyl-N1-(5-phospho-D-ribosyl)glycinamide formyltransferase, chloroplast, EC 2.1.2.2
   GAR_c + H2O_c + 5 10 Methenyltetrahydrofolate c -> N Formyl GAR c + 2 H plus c + Tetrahydrofolate_c  (cytosol)
   Genes: GenBank_phosphoribosylglycinamide_formyltransferase_Clo1313_1011

3. Dihydrofolate reductase (NAD+), EC 1.5.1.3
   Dihydrofolate_c + H plus c + NADH_c -> NAD_c + Tetrahydrofolate_c  (cytosol)
   Genes: GenBank_dihydrofolate_reductase_region_Clo1313_1031

4. 5-methyltetrahydrofolate:NADP+ oxidoreductase, EC 1.5.1.20
   H plus c + 5 10 Methylenetetrahydrofolate c + NADPH_c -> 5 Methyltetrahydrofolate c + NADP_c  (cytosol)
   Genes: GenBank_5,10__methylenetetrahydrofolate_reductase_Clo1313_2132

5. 5-methyltetrahydrofolate:NAD+ oxidoreductase, EC 1.5.1.20
   H plus c + 5 10 Methylenetetrahydrofolate c + NADH_c -> 5 Methyltetrahydrofolate c + NAD_c  (cytosol)
   Genes: GenBank_5,10__methylenetetrahydrofolate_reductase_Clo1313_2132

Genes: GenBank_dihydrofolate_reductase_region_Clo1313_1031, GenBank_5,10__methylenetetrahydrofolate_reductase_Clo1313_2132, GenBank_5__formyltetrahydrofolate_cyclo__ligase_Clo1313_0962, GenBank_phosphoribosylglycinamide_formyltransferase_Clo1313_1011